One subsystem of Model Exported from COBRA Toolbox (emilpaulitz/PCM), a genome-scale metabolic model of Arabidopsis thaliana: 5 reactions and 2 genes.

- Adenosine 5-triphosphate + NAD+ + 0.0776697 prot_Q9C5W3 → NADP+ + Adenosine 5-diphosphate + H+, proton in the chloroplast. NAD kinase (EC 2.7.1.23), encoded by NADK2.
- Adenosine 5-triphosphate + NADH + 0.306794 prot_standard → NADPH + Adenosine 5-diphosphate + H+, proton in the chloroplast. ATP:NADH 2'-phosphotransferase (EC 2.7.1.86), no gene assigned. Evidence and GPR from Uniprot or BRENDA
- NADPH + NAD+ + 0.306794 prot_standard → NADH + NADP+ in the chloroplast. NADPH:NAD+ oxidoreductase, no gene assigned.
- NADH + NADP+ + 0.306794 prot_standard → NADPH + NAD+ in the chloroplast. NADPH:NAD+ oxidoreductase (reversible), no gene assigned.
- H2O, water + NADP+ + 9.41955 prot_Q8LBP4 → Orthophosphate + NAD+ in the chloroplast. NADP+ 2'-phosphohydrolase (EC 3.1.3.108), encoded by ALB3. Evidence and GPR from Uniprot or BRENDA

Subsystem: MetaCyc:NAD(P)/NADPH interconversion